A KEGG organism pathway
Organism: Moraxella canis (Prokaryotes > Bacteria > other Gammaproteobacteria > Moraxella)
Projected from a reference pathway through KEGG orthologs, so not all of it need apply to this organism.
Only part of this genome's gene assignments is listed here. (part 2 of 4)

Reaction sequence 17 (genes listed for only part of it)
1) L-Histidine <=> Urocanate. L-Histidine <=> Urocanate + Ammonia (R01168, EC 4.3.1.3). Catalysed by histidine ammonia-lyase: hutH (U0021_07025).
2) Urocanate <=> 4-Imidazolone-5-propanoate. 4-Imidazolone-5-propanoate <=> Urocanate + H2O (R02914, EC 4.2.1.49). Catalysed by urocanate hydratase: hutU (U0021_07015).
3) 4-Imidazolone-5-propanoate <=> N-Formimino-L-glutamate. 4-Imidazolone-5-propanoate + H2O <=> N-Formimino-L-glutamate (R02288, EC 3.5.2.7). Catalysed by imidazolonepropionase: hutI (U0021_07035).
4) N-Formimino-L-glutamate <=> N-Formyl-L-glutamate. Reaction R02286.
5) N-Formyl-L-glutamate <=> L-Glutamate. Reaction R00525.
Alternative to steps 4-5: N-Formimino-L-glutamate <=> L-Glutamate. N-Formimino-L-glutamate + H2O <=> L-Glutamate + Formamide (R02285, EC 3.5.3.8). Catalysed by formiminoglutamase: hutG (U0021_07030).

Reaction sequence 18 (genes listed for only part of it)
1) Oxaloacetate + Acetyl-CoA <=> Citrate. Citrate + CoA <=> Acetyl-CoA + H2O + Oxaloacetate (R00351, EC 2.3.3.1, 2.3.3.5). Catalysed by citrate synthase: gltA (U0021_05300); 2-methylcitrate synthase: prpC.
2) Citrate <=> Isocitrate. Citrate <=> cis-Aconitate + H2O (R01325, EC 4.2.1.3). Catalysed by aconitate hydratase 2 / 2-methylisocitrate dehydratase: U0021_07010. Then: Isocitrate <=> cis-Aconitate + H2O (R01900, EC 4.2.1.3). Catalysed by aconitate hydratase 2 / 2-methylisocitrate dehydratase: U0021_07010. Alternatively: Citrate <=> Isocitrate (R01324, EC 4.2.1.3). Catalysed by aconitate hydratase 2 / 2-methylisocitrate dehydratase: U0021_07010.
3) Isocitrate <=> 2-Oxoglutarate. Reaction R01899 then R00268 or R00267 or R00709.

Reaction sequence 19 (genes listed for only part of it)
1) D-Fructose 6-phosphate + D-Glyceraldehyde 3-phosphate <=> D-Erythrose 4-phosphate + D-Xylulose 5-phosphate (R01067, EC 2.2.1.1). Catalysed by transketolase: tkt (U0021_07805).
2) D-Erythrose 4-phosphate + D-Fructose 6-phosphate <=> Sedoheptulose 7-phosphate + D-Glyceraldehyde 3-phosphate. Reaction R08575.
3) Sedoheptulose 7-phosphate + D-Glyceraldehyde 3-phosphate <=> D-Ribose 5-phosphate + D-Xylulose 5-phosphate (R01641, EC 2.2.1.1). Catalysed by transketolase: tkt.
4) D-Xylulose 5-phosphate <=> D-Ribulose 5-phosphate. D-Ribulose 5-phosphate <=> D-Xylulose 5-phosphate (R01529, EC 5.1.3.1). Catalysed by ribulose-phosphate 3-epimerase: rpe (U0021_00840).
5) D-Ribulose 5-phosphate <=> D-Ribose 5-phosphate. D-Ribose 5-phosphate <=> D-Ribulose 5-phosphate (R01056, EC 5.3.1.6). Catalysed by ribose 5-phosphate isomerase A: rpiA (U0021_00865).

Reaction sequence 20 (genes listed for only part of it)
1) Pantothenate <=> D-4'-Phosphopantothenate. Reaction R03018.
2) D-4'-Phosphopantothenate <=> (R)-4'-Phosphopantothenoyl-L-cysteine. CTP + D-4'-Phosphopantothenate + L-Cysteine <=> CMP + Diphosphate + (R)-4'-Phosphopantothenoyl-L-cysteine (R04231, EC 6.3.2.5). Catalysed by phosphopantothenoylcysteine decarboxylase / phosphopantothenate---cysteine ligase: coaBC (U0021_02435).
3) (R)-4'-Phosphopantothenoyl-L-cysteine <=> Pantetheine 4'-phosphate. (R)-4'-Phosphopantothenoyl-L-cysteine <=> Pantetheine 4'-phosphate + CO2 (R03269, EC 4.1.1.36). Catalysed by phosphopantothenoylcysteine decarboxylase / phosphopantothenate---cysteine ligase: coaBC.
4) Pantetheine 4'-phosphate <=> Dephospho-CoA. ATP + Pantetheine 4'-phosphate <=> Diphosphate + Dephospho-CoA (R03035, EC 2.7.7.3). Catalysed by pantetheine-phosphate adenylyltransferase: coaD (U0021_03960).
5) Dephospho-CoA <=> CoA. ATP + Dephospho-CoA <=> ADP + CoA (R00130, EC 2.7.1.24). Catalysed by dephospho-CoA kinase: coaE (U0021_05480).

Reaction sequence 21
1) Glycine + Lipoylprotein <=> [Protein]-S8-aminomethyldihydrolipoyllysine + CO2 (R03425, EC 1.4.4.2). Catalysed by glycine cleavage system P protein (glycine dehydrogenase): gcvP (U0021_01855).
2) [Protein]-S8-aminomethyldihydrolipoyllysine + Tetrahydrofolate <=> Dihydrolipoylprotein + 5,10-Methylenetetrahydrofolate + Ammonia (R04125, EC 2.1.2.10). Catalysed by glycine cleavage system T protein (aminomethyltransferase): gcvT (U0021_01840).
3) Dihydrolipoylprotein <=> Lipoylprotein. Dihydrolipoylprotein + NAD+ <=> Lipoylprotein + NADH + H+ (R03815, EC 1.8.1.4). Catalysed by dihydrolipoyl dehydrogenase: lpdA (U0021_05335).
4) From the substrate of step 2: Glycine + Tetrahydrofolate <=> Ammonia + 5,10-Methylenetetrahydrofolate. Glycine + Tetrahydrofolate + NAD+ <=> 5,10-Methylenetetrahydrofolate + Ammonia + CO2 + NADH + H+ (R01221, EC 1.4.1.27). Catalysed by glycine cleavage system P protein (glycine dehydrogenase): gcvP; dihydrolipoyl dehydrogenase: lpdA; glycine cleavage system T protein (aminomethyltransferase): gcvT; glycine cleavage system H protein: gcvH (U0021_01850).

Reaction sequence 22
1) Catechol <=> cis,cis-Muconate. Catechol + Oxygen <=> cis,cis-Muconate (R00817, EC 1.13.11.1). Catalysed by catechol 1,2-dioxygenase: catA (U0021_08350).
2) cis,cis-Muconate <=> (S)-5-Oxo-2,5-dihydrofuran-2-acetate (R06989, EC 5.5.1.1). Catalysed by muconate cycloisomerase: U0021_08340.
3) (S)-5-Oxo-2,5-dihydrofuran-2-acetate <=> 2-Oxo-2,3-dihydrofuran-5-acetate (R06990, EC 5.3.3.4). Catalysed by muconolactone D-isomerase: catC (U0021_08345).
4) 2-Oxo-2,3-dihydrofuran-5-acetate <=> 3-Oxoadipate. 2-Oxo-2,3-dihydrofuran-5-acetate + H2O <=> 3-Oxoadipate (R02991, EC 3.1.1.24). Catalysed by 3-oxoadipate enol-lactonase: pcaD (U0021_08400).

Reaction sequence 23
1) 3-Methyl-2-oxobutanoic acid + Acetyl-CoA <=> alpha-Isopropylmalate. alpha-Isopropylmalate + CoA <=> Acetyl-CoA + 3-Methyl-2-oxobutanoic acid + H2O (R01213, EC 2.3.3.13). Catalysed by 2-isopropylmalate synthase: leuA (U0021_01440).
2) alpha-Isopropylmalate => (2R,3S)-3-Isopropylmalate. alpha-Isopropylmalate <=> 2-Isopropylmaleate + H2O (R03968, EC 4.2.1.33). Catalysed by 3-isopropylmalate/(R)-2-methylmalate dehydratase large subunit: leuC (U0021_00585); 3-isopropylmalate/(R)-2-methylmalate dehydratase small subunit: leuD (U0021_00580). Then: (2R,3S)-3-Isopropylmalate <=> 2-Isopropylmaleate + H2O (R04001, EC 4.2.1.33). Catalysed by 3-isopropylmalate/(R)-2-methylmalate dehydratase large subunit: leuC; 3-isopropylmalate/(R)-2-methylmalate dehydratase small subunit: leuD.
3) (2R,3S)-3-Isopropylmalate <=> 4-Methyl-2-oxopentanoate. (2R,3S)-3-Isopropylmalate + NAD+ <=> (2S)-2-Isopropyl-3-oxosuccinate + NADH + H+ (R04426, EC 1.1.1.85). Catalysed by 3-isopropylmalate dehydrogenase: leuB (U0021_00570). Then: 4-Methyl-2-oxopentanoate + CO2 <=> (2S)-2-Isopropyl-3-oxosuccinate (R01652). Non-enzymatic.

Reaction sequence 24
1) Octanoyl-[acp] <=> [Lipoyl-carrier protein E2]-N6-octanoyl-L-lysine. Octanoyl-[acp] + Lipoyl-carrier protein E2 <=> [Lipoyl-carrier protein E2]-N6-octanoyl-L-lysine + Acyl-carrier protein (R12427, EC 2.3.1.181). Catalysed by lipoyl(octanoyl) transferase: lipB (U0021_01200).
2) [Lipoyl-carrier protein E2]-N6-octanoyl-L-lysine <=> Enzyme N6-(dihydrolipoyl)lysine. [Lipoyl-carrier protein E2]-N6-octanoyl-L-lysine + [Fe-S] cluster scaffold protein carrying a [4Fe-4S]2+ cluster + 2 S-Adenosyl-L-methionine + 2 Reduced [2Fe-2S] ferredoxin + 8 H+ <=> Enzyme N6-(dihydrolipoyl)lysine + [Fe-S] cluster scaffold protein + 2 Hydrogen sulfide + 4 Fe2+ + 2 L-Methionine + 2 5'-Deoxyadenosine + 2 Oxidized [2Fe-2S] ferredoxin (R12423, EC 2.8.1.8). Catalysed by lipoyl synthase: lipA (U0021_06585).
3) From the substrate of step 1: Octanoyl-[acp] <=> [Glycine cleavage system H]-N6-octanoyl-L-lysine. Octanoyl-[acp] + Glycine cleavage system H <=> [Glycine cleavage system H]-N6-octanoyl-L-lysine + Acyl-carrier protein (R12428, EC 2.3.1.181). Catalysed by lipoyl(octanoyl) transferase: lipB.
4) [Glycine cleavage system H]-N6-octanoyl-L-lysine <=> Dihydrolipoylprotein. [Glycine cleavage system H]-N6-octanoyl-L-lysine + [Fe-S] cluster scaffold protein carrying a [4Fe-4S]2+ cluster + 2 S-Adenosyl-L-methionine + 2 Reduced [2Fe-2S] ferredoxin + 8 H+ <=> Dihydrolipoylprotein + [Fe-S] cluster scaffold protein + 2 Hydrogen sulfide + 4 Fe2+ + 2 L-Methionine + 2 5'-Deoxyadenosine + 2 Oxidized [2Fe-2S] ferredoxin (R12424, EC 2.8.1.8). Catalysed by lipoyl synthase: lipA.

Reaction sequence 25
1) 3-Phospho-D-glycerate <=> 3-Phosphonooxypyruvate. 3-Phospho-D-glycerate + NAD+ <=> 3-Phosphonooxypyruvate + NADH + H+ (R01513, EC 1.1.1.95). Catalysed by D-3-phosphoglycerate dehydrogenase / 2-oxoglutarate reductase: serA (U0021_06305).
2) 3-Phosphonooxypyruvate <=> O-Phospho-L-serine. O-Phospho-L-serine + 2-Oxoglutarate <=> 3-Phosphonooxypyruvate + L-Glutamate (R04173, EC 2.6.1.52). Catalysed by phosphoserine aminotransferase: serC (U0021_01480).
3) O-Phospho-L-serine <=> L-Serine. O-Phospho-L-serine + H2O <=> L-Serine + Orthophosphate (R00582, EC 3.1.3.3). Catalysed by phosphoserine phosphatase: serB (U0021_07155).

Reaction sequence 26
1) Chorismate <=> Prephenate (R01715, EC 5.4.99.5). Catalysed by chorismate mutase / prephenate dehydratase: pheA (U0021_09860).
2) Prephenate <=> Phenylpyruvate. Prephenate <=> Phenylpyruvate + H2O + CO2 (R01373, EC 4.2.1.51). Catalysed by chorismate mutase / prephenate dehydratase: pheA.
3) Phenylpyruvate <=> L-Phenylalanine. L-Phenylalanine + 2-Oxoglutarate <=> Phenylpyruvate + L-Glutamate (R00694, EC 2.6.1.57, 2.6.1.9). Catalysed by histidinol-phosphate aminotransferase: hisC; aromatic-amino-acid transaminase: U0021_04435.

Reaction sequence 27 (genes listed for only part of it)
1) IMP <=> N6-(1,2-Dicarboxyethyl)-AMP. Reaction R01135.
2) N6-(1,2-Dicarboxyethyl)-AMP <=> AMP. N6-(1,2-Dicarboxyethyl)-AMP <=> Fumarate + AMP (R01083, EC 4.3.2.2). Catalysed by adenylosuccinate lyase: purB.
3) AMP <=> ADP. ATP + AMP <=> 2 ADP (R00127, EC 2.7.4.3). Catalysed by adenylate kinase: adk (U0021_01600).
4) ADP <=> ATP. ATP + NDP <=> ADP + Nucleoside triphosphate (R00331, EC 2.7.4.6). Catalysed by nucleoside-diphosphate kinase: ndk.

Reaction sequence 28
1) Chorismate <=> Prephenate. Reaction R01715 (pheA), as in step 1 of reaction sequence 26.
2) Prephenate <=> L-Arogenate. Oxaloacetate + L-Arogenate <=> L-Aspartate + Prephenate (R01731, EC 2.6.1.57). Catalysed by aromatic-amino-acid transaminase: U0021_04435.
3) L-Arogenate <=> L-Tyrosine. L-Arogenate + NAD+ <=> L-Tyrosine + CO2 + NADH + H+ (R00732, EC 1.3.1.43). Catalysed by cyclohexadieny/prephenate dehydrogenase / 3-phosphoshikimate 1-carboxyvinyltransferase: U0021_09865.

Reaction sequence 29 (genes listed for only part of it)
1) Pimeloyl-[acyl-carrier protein] <=> 8-Amino-7-oxononanoate. Reaction R10124.
2) New starting compound: Pimeloyl-CoA <=> 8-Amino-7-oxononanoate. Reaction R03210.
3) 8-Amino-7-oxononanoate <=> 7,8-Diaminononanoate. S-Adenosyl-L-methionine + 8-Amino-7-oxononanoate <=> S-Adenosyl-4-methylthio-2-oxobutanoate + 7,8-Diaminononanoate (R03231, EC 2.6.1.62). Catalysed by adenosylmethionine---8-amino-7-oxononanoate aminotransferase: bioA (U0021_05680).
4) 7,8-Diaminononanoate <=> Dethiobiotin. ATP + 7,8-Diaminononanoate + CO2 <=> ADP + Orthophosphate + Dethiobiotin (R03182, EC 6.3.3.3). Catalysed by dethiobiotin synthetase: bioD (U0021_05695).
5) Dethiobiotin <=> Biotin. Dethiobiotin + Sulfur donor + 2 S-Adenosyl-L-methionine + 2 e- + 2 H+ <=> Biotin + 2 L-Methionine + 2 5'-Deoxyadenosine (R01078, EC 2.8.1.6). Catalysed by biotin synthase: bioB (U0021_07145).

Reaction sequence 30
1) Choline <=> Betaine aldehyde. Choline + Acceptor <=> Betaine aldehyde + Reduced acceptor (R01025, EC 1.1.99.1). Catalysed by choline dehydrogenase: betA (U0021_01750).
2) Betaine aldehyde <=> Betaine. Betaine aldehyde + NAD+ + H2O <=> Betaine + NADH + 2 H+ (R02565, EC 1.2.1.8). Catalysed by betaine-aldehyde dehydrogenase: betB (U0021_01745). Alternatively: Betaine aldehyde + NADP+ + H2O <=> Betaine + NADPH + 2 H+ (R02566, EC 1.2.1.8). Catalysed by betaine-aldehyde dehydrogenase: betB.

Reaction sequence 31
1) Carbamoyl phosphate + L-Ornithine <=> L-Citrulline. Carbamoyl phosphate + L-Ornithine <=> Orthophosphate + L-Citrulline (R01398, EC 2.1.3.3). Catalysed by ornithine carbamoyltransferase: argF (U0021_09720).
2) L-Citrulline + L-Aspartate <=> N-(L-Arginino)succinate. ATP + L-Citrulline + L-Aspartate <=> AMP + Diphosphate + N-(L-Arginino)succinate (R01954, EC 6.3.4.5). Catalysed by argininosuccinate synthase: argG (U0021_02060).
3) N-(L-Arginino)succinate <=> L-Arginine + Fumarate. N-(L-Arginino)succinate <=> Fumarate + L-Arginine (R01086, EC 4.3.2.1). Catalysed by argininosuccinate lyase: argH (U0021_05000).

Reaction sequence 32
1) L-Serine <=> O-Acetyl-L-serine. L-Serine + Acetyl-CoA <=> O-Acetyl-L-serine + CoA (R00586, EC 2.3.1.30). Catalysed by serine O-acetyltransferase: cysE (U0021_01350).
2) O-Acetyl-L-serine + Hydrogen sulfide <=> L-Cysteine. O-Acetyl-L-serine + Hydrogen sulfide <=> L-Cysteine + Acetate (R00897, EC 2.5.1.47). Catalysed by cysteine synthase: cysK (U0021_04550).

Reaction sequence 33 (genes listed for only part of it)
1) D-Ribulose 5-phosphate <=> D-Arabinose 5-phosphate. Reaction R01530.
2) D-Arabinose 5-phosphate <=> 3-Deoxy-D-manno-octulosonate 8-phosphate. 3-Deoxy-D-manno-octulosonate 8-phosphate + Orthophosphate <=> Phosphoenolpyruvate + D-Arabinose 5-phosphate + H2O (R03254, EC 2.5.1.55). Catalysed by 2-dehydro-3-deoxyphosphooctonate aldolase (KDO 8-P synthase): kdsA (U0021_01995).
3) 3-Deoxy-D-manno-octulosonate 8-phosphate <=> 3-Deoxy-D-manno-octulosonate. Reaction R03350.
4) 3-Deoxy-D-manno-octulosonate <=> CMP-3-deoxy-D-manno-octulosonate. CTP + 3-Deoxy-D-manno-octulosonate <=> Diphosphate + CMP-3-deoxy-D-manno-octulosonate (R03351, EC 2.7.7.38). Catalysed by 3-deoxy-manno-octulosonate cytidylyltransferase (CMP-KDO synthetase): kdsB (U0021_09510).

Reaction sequence 34
1) L-Glutamate <=> gamma-L-Glutamyl-L-cysteine. ATP + L-Glutamate + L-Cysteine <=> ADP + Orthophosphate + gamma-L-Glutamyl-L-cysteine (R00894, EC 6.3.2.2). Catalysed by glutamate---cysteine ligase: gshA (U0021_05105).
2) gamma-L-Glutamyl-L-cysteine <=> Glutathione. ATP + gamma-L-Glutamyl-L-cysteine + Glycine <=> ADP + Orthophosphate + Glutathione (R00497, EC 6.3.2.3). Catalysed by glutathione synthase: gshB (U0021_06385).

Reaction sequence 35 (genes listed for only part of it)
1) L-Glutamate <=> L-Glutamyl 5-phosphate. ATP + L-Glutamate <=> ADP + L-Glutamyl 5-phosphate (R00239, EC 2.7.2.11). Catalysed by glutamate 5-kinase: proB (U0021_01540).
2) L-Glutamyl 5-phosphate <=> L-Glutamate 5-semialdehyde. Reaction R03313.
3) L-Glutamate 5-semialdehyde <=> (S)-1-Pyrroline-5-carboxylate. L-Glutamate 5-semialdehyde <=> (S)-1-Pyrroline-5-carboxylate + H2O (R03314). Non-enzymatic.
4) (S)-1-Pyrroline-5-carboxylate <=> L-Proline. L-Proline + NADP+ <=> (S)-1-Pyrroline-5-carboxylate + NADPH + H+ (R01251, EC 1.5.1.2). Catalysed by pyrroline-5-carboxylate reductase: proC (U0021_03505).

Reaction sequence 36
1) Benzene <=> Phenol. Benzene + Oxygen + NADH + H+ <=> Phenol + NAD+ + H2O (R10042, EC 1.14.13.244). Catalysed by phenol/toluene 2-monooxygenase (NADH) P3/A3: U0021_08370; phenol/toluene 2-monooxygenase (NADH) P1/A1: U0021_08360; phenol/toluene 2-monooxygenase (NADH) P2/A2: U0021_08365; phenol/toluene 2-monooxygenase (NADH) P4/A4: U0021_08375; phenol/toluene 2-monooxygenase (NADH) P5/A5: U0021_08380; phenol/toluene 2-monooxygenase (NADH) P0/A0: U0021_08355.
2) Phenol <=> Catechol. Phenol + Oxygen + NADH + H+ <=> Catechol + NAD+ + H2O (R10043, EC 1.14.13.244). Catalysed by phenol/toluene 2-monooxygenase (NADH) P3/A3: U0021_08370; phenol/toluene 2-monooxygenase (NADH) P1/A1: U0021_08360; phenol/toluene 2-monooxygenase (NADH) P2/A2: U0021_08365; phenol/toluene 2-monooxygenase (NADH) P4/A4: U0021_08375; phenol/toluene 2-monooxygenase (NADH) P5/A5: U0021_08380; phenol/toluene 2-monooxygenase (NADH) P0/A0: U0021_08355.

Reaction sequence 37 (genes listed for only part of it)
1) Phosphatidate <=> CDP-diacylglycerol. Reaction R01799.
2) CDP-diacylglycerol <=> Phosphatidylserine. CDP-diacylglycerol + L-Serine <=> CMP + Phosphatidylserine (R01800, EC 2.7.8.8). Catalysed by CDP-diacylglycerol---serine O-phosphatidyltransferase: pssA (U0021_06475).
3) Phosphatidylserine <=> Phosphatidylethanolamine. Phosphatidylserine <=> Phosphatidylethanolamine + CO2 (R02055, EC 4.1.1.65). Catalysed by phosphatidylserine decarboxylase: asd (U0021_05670).

Reaction sequence 38
1) L-Proline <=> (S)-1-Pyrroline-5-carboxylate. L-Proline + Quinone <=> (S)-1-Pyrroline-5-carboxylate + Hydroquinone (R01253, EC 1.5.5.2). Catalysed by RHH-type transcriptional regulator, proline utilization regulon repressor / proline dehydrogenase / delta 1-pyrroline-5-carboxylate dehydrogenase: putA (U0021_00335).
2) (S)-1-Pyrroline-5-carboxylate <=> L-Glutamate 5-semialdehyde. L-Glutamate 5-semialdehyde <=> (S)-1-Pyrroline-5-carboxylate + H2O (R03314). Non-enzymatic.
3) L-Glutamate 5-semialdehyde <=> L-Glutamate. L-Glutamate 5-semialdehyde + NADP+ + H2O <=> L-Glutamate + NADPH + H+ (R13148, EC 1.2.1.88). Catalysed by RHH-type transcriptional regulator, proline utilization regulon repressor / proline dehydrogenase / delta 1-pyrroline-5-carboxylate dehydrogenase: putA.

Reaction sequence 39 (genes listed for only part of it)
1) Palmitoyl-CoA <=> trans-Hexadec-2-enoyl-CoA. Reaction R01279.
2) trans-Hexadec-2-enoyl-CoA <=> (S)-3-Hydroxyhexadecanoyl-CoA. (S)-3-Hydroxyhexadecanoyl-CoA <=> trans-Hexadec-2-enoyl-CoA + H2O (R04738, EC 4.2.1.17). Catalysed by 3-hydroxyacyl-CoA dehydrogenase / enoyl-CoA hydratase / 3-hydroxybutyryl-CoA epimerase / enoyl-CoA isomerase: fadB (U0021_05395).
3) (S)-3-Hydroxyhexadecanoyl-CoA <=> 3-Oxopalmitoyl-CoA. (S)-3-Hydroxyhexadecanoyl-CoA + NAD+ <=> 3-Oxopalmitoyl-CoA + NADH + H+ (R04737, EC 1.1.1.35). Catalysed by 3-hydroxyacyl-CoA dehydrogenase / enoyl-CoA hydratase / 3-hydroxybutyryl-CoA epimerase / enoyl-CoA isomerase: fadB.
4) 3-Oxopalmitoyl-CoA <=> Tetradecanoyl-CoA + Acetyl-CoA. Tetradecanoyl-CoA + Acetyl-CoA <=> CoA + 3-Oxopalmitoyl-CoA (R03991, EC 2.3.1.16). Catalysed by acetyl-CoA acyltransferase: fadA (U0021_05400).
5) Tetradecanoyl-CoA <=> trans-Tetradec-2-enoyl-CoA. Reaction R03990.
6) trans-Tetradec-2-enoyl-CoA <=> (S)-3-Hydroxytetradecanoyl-CoA. (S)-3-Hydroxytetradecanoyl-CoA <=> trans-Tetradec-2-enoyl-CoA + H2O (R04740, EC 4.2.1.17). Catalysed by 3-hydroxyacyl-CoA dehydrogenase / enoyl-CoA hydratase / 3-hydroxybutyryl-CoA epimerase / enoyl-CoA isomerase: fadB.
7) (S)-3-Hydroxytetradecanoyl-CoA <=> 3-Oxotetradecanoyl-CoA. (S)-3-Hydroxytetradecanoyl-CoA + NAD+ <=> 3-Oxotetradecanoyl-CoA + NADH (R04739, EC 1.1.1.35). Catalysed by 3-hydroxyacyl-CoA dehydrogenase / enoyl-CoA hydratase / 3-hydroxybutyryl-CoA epimerase / enoyl-CoA isomerase: fadB.
8) 3-Oxotetradecanoyl-CoA <=> Lauroyl-CoA + Acetyl-CoA. Lauroyl-CoA + Acetyl-CoA <=> CoA + 3-Oxotetradecanoyl-CoA (R03858, EC 2.3.1.16). Catalysed by acetyl-CoA acyltransferase: fadA.
9) Lauroyl-CoA <=> 2-trans-Dodecenoyl-CoA. Reaction R03857.
10) 2-trans-Dodecenoyl-CoA <=> (S)-3-Hydroxydodecanoyl-CoA. (S)-3-Hydroxydodecanoyl-CoA <=> 2-trans-Dodecenoyl-CoA + H2O (R04170, EC 4.2.1.17). Catalysed by 3-hydroxyacyl-CoA dehydrogenase / enoyl-CoA hydratase / 3-hydroxybutyryl-CoA epimerase / enoyl-CoA isomerase: fadB.
11) (S)-3-Hydroxydodecanoyl-CoA <=> 3-Oxododecanoyl-CoA. (S)-3-Hydroxydodecanoyl-CoA + NAD+ <=> 3-Oxododecanoyl-CoA + NADH + H+ (R04741, EC 1.1.1.35). Catalysed by 3-hydroxyacyl-CoA dehydrogenase / enoyl-CoA hydratase / 3-hydroxybutyryl-CoA epimerase / enoyl-CoA isomerase: fadB.
12) 3-Oxododecanoyl-CoA <=> Decanoyl-CoA + Acetyl-CoA. Decanoyl-CoA + Acetyl-CoA <=> CoA + 3-Oxododecanoyl-CoA (R04742, EC 2.3.1.16). Catalysed by acetyl-CoA acyltransferase: fadA.
13) Decanoyl-CoA <=> trans-Dec-2-enoyl-CoA. Reaction R04754.
14) trans-Dec-2-enoyl-CoA <=> (S)-Hydroxydecanoyl-CoA. (S)-Hydroxydecanoyl-CoA <=> trans-Dec-2-enoyl-CoA + H2O (R04744, EC 4.2.1.17). Catalysed by 3-hydroxyacyl-CoA dehydrogenase / enoyl-CoA hydratase / 3-hydroxybutyryl-CoA epimerase / enoyl-CoA isomerase: fadB.
15) (S)-Hydroxydecanoyl-CoA <=> 3-Oxodecanoyl-CoA. Reaction R04743.
16) 3-Oxodecanoyl-CoA <=> Octanoyl-CoA + Acetyl-CoA. Octanoyl-CoA + Acetyl-CoA <=> CoA + 3-Oxodecanoyl-CoA (R03778, EC 2.3.1.16). Catalysed by acetyl-CoA acyltransferase: fadA.
17) Octanoyl-CoA <=> trans-Oct-2-enoyl-CoA. Reaction R03777.
18) trans-Oct-2-enoyl-CoA <=> (S)-3-Hydroxyoctanoyl-CoA. (S)-3-Hydroxyoctanoyl-CoA <=> trans-Oct-2-enoyl-CoA + H2O (R04746, EC 4.2.1.17). Catalysed by 3-hydroxyacyl-CoA dehydrogenase / enoyl-CoA hydratase / 3-hydroxybutyryl-CoA epimerase / enoyl-CoA isomerase: fadB.
19) (S)-3-Hydroxyoctanoyl-CoA <=> 3-Oxooctanoyl-CoA. (S)-3-Hydroxyoctanoyl-CoA + NAD+ <=> 3-Oxooctanoyl-CoA + NADH + H+ (R04745, EC 1.1.1.35). Catalysed by 3-hydroxyacyl-CoA dehydrogenase / enoyl-CoA hydratase / 3-hydroxybutyryl-CoA epimerase / enoyl-CoA isomerase: fadB.
20) 3-Oxooctanoyl-CoA <=> Hexanoyl-CoA + Acetyl-CoA. Hexanoyl-CoA + Acetyl-CoA <=> CoA + 3-Oxooctanoyl-CoA (R04747, EC 2.3.1.16). Catalysed by acetyl-CoA acyltransferase: fadA.
21) Hexanoyl-CoA <=> trans-Hex-2-enoyl-CoA. Reaction R04751.
22) trans-Hex-2-enoyl-CoA <=> (S)-Hydroxyhexanoyl-CoA. (S)-Hydroxyhexanoyl-CoA <=> trans-Hex-2-enoyl-CoA + H2O (R04749, EC 4.2.1.17). Catalysed by 3-hydroxyacyl-CoA dehydrogenase / enoyl-CoA hydratase / 3-hydroxybutyryl-CoA epimerase / enoyl-CoA isomerase: fadB.
23) (S)-Hydroxyhexanoyl-CoA <=> 3-Oxohexanoyl-CoA. (S)-Hydroxyhexanoyl-CoA + NAD+ <=> 3-Oxohexanoyl-CoA + NADH + H+ (R04748, EC 1.1.1.35). Catalysed by 3-hydroxyacyl-CoA dehydrogenase / enoyl-CoA hydratase / 3-hydroxybutyryl-CoA epimerase / enoyl-CoA isomerase: fadB.
24) 3-Oxohexanoyl-CoA <=> Butanoyl-CoA + Acetyl-CoA. Acetyl-CoA + Butanoyl-CoA <=> CoA + 3-Oxohexanoyl-CoA (R01177, EC 2.3.1.16, 2.3.1.9). Catalysed by acetyl-CoA C-acetyltransferase: U0021_07380, U0021_08815; acetyl-CoA acyltransferase: fadA.
25) Butanoyl-CoA <=> Crotonoyl-CoA. Reaction R01175.
26) Crotonoyl-CoA <=> (S)-3-Hydroxybutanoyl-CoA. (S)-3-Hydroxybutanoyl-CoA <=> Crotonoyl-CoA + H2O (R03026, EC 4.2.1.17). Catalysed by 3-hydroxyacyl-CoA dehydrogenase / enoyl-CoA hydratase / 3-hydroxybutyryl-CoA epimerase / enoyl-CoA isomerase: fadB.
27) (S)-3-Hydroxybutanoyl-CoA <=> Acetoacetyl-CoA. (S)-3-Hydroxybutanoyl-CoA + NAD+ <=> Acetoacetyl-CoA + NADH + H+ (R01975, EC 1.1.1.35). Catalysed by 3-hydroxyacyl-CoA dehydrogenase / enoyl-CoA hydratase / 3-hydroxybutyryl-CoA epimerase / enoyl-CoA isomerase: fadB.
28) Acetoacetyl-CoA <=> Acetyl-CoA. 2 Acetyl-CoA <=> CoA + Acetoacetyl-CoA (R00238, EC 2.3.1.16, 2.3.1.9). Catalysed by acetyl-CoA C-acetyltransferase: U0021_07380, U0021_08815; acetyl-CoA acyltransferase: fadA.

Reaction sequence 40 (genes listed for only part of it)
1) GTP <=> Formamidopyrimidine nucleoside triphosphate. Reaction R00428 (folE), as in step 1 of reaction sequence 11.
2) Formamidopyrimidine nucleoside triphosphate <=> 2,5-Diaminopyrimidine nucleoside triphosphate. Reaction R05046 (folE), as in step 2 of reaction sequence 11.
3) 2,5-Diaminopyrimidine nucleoside triphosphate <=> 2,5-Diamino-6-(5'-triphosphoryl-3',4'-trihydroxy-2'-oxopentyl)-amino-4-oxopyrimidine. Reaction R05048 (folE), as in step 3 of reaction sequence 11.
4) 2,5-Diamino-6-(5'-triphosphoryl-3',4'-trihydroxy-2'-oxopentyl)-amino-4-oxopyrimidine <=> 7,8-Dihydroneopterin 3'-triphosphate. Reaction R04639 (folE), as in step 4 of reaction sequence 11.
5) 7,8-Dihydroneopterin 3'-triphosphate <=> Dihydroneopterin phosphate. Reaction R04638.
6) Dihydroneopterin phosphate <=> 7,8-Dihydroneopterin. Reaction R04621.
7) 7,8-Dihydroneopterin <=> 6-(Hydroxymethyl)-7,8-dihydropterin. 7,8-Dihydroneopterin <=> Glycolaldehyde + 6-(Hydroxymethyl)-7,8-dihydropterin (R03504, EC 4.1.2.25). Catalysed by 7,8-dihydroneopterin aldolase/epimerase/oxygenase: folB (U0021_09875).
8) 6-(Hydroxymethyl)-7,8-dihydropterin <=> 6-Hydroxymethyl-7,8-dihydropterin diphosphate. ATP + 6-(Hydroxymethyl)-7,8-dihydropterin <=> AMP + 6-Hydroxymethyl-7,8-dihydropterin diphosphate (R03503, EC 2.7.6.3). Catalysed by 2-amino-4-hydroxy-6-hydroxymethyldihydropteridine diphosphokinase: folK (U0021_04530).
9) From the product of step 7: 6-(Hydroxymethyl)-7,8-dihydropterin <=> Dihydropteroate. 6-(Hydroxymethyl)-7,8-dihydropterin + 4-Aminobenzoate <=> Dihydropteroate + H2O (R03066, EC 2.5.1.15). Catalysed by dihydropteroate synthase: folP (U0021_08500).
10) From the product of step 8: 6-Hydroxymethyl-7,8-dihydropterin diphosphate <=> Dihydropteroate. 6-Hydroxymethyl-7,8-dihydropterin diphosphate + 4-Aminobenzoate <=> Diphosphate + Dihydropteroate (R03067, EC 2.5.1.15). Catalysed by dihydropteroate synthase: folP.
11) Dihydropteroate <=> Dihydrofolate. ATP + Dihydropteroate + L-Glutamate <=> ADP + Orthophosphate + Dihydrofolate (R02237, EC 6.3.2.12, 6.3.2.17). Catalysed by dihydrofolate synthase / folylpolyglutamate synthase: folC (U0021_02575).
12) Dihydrofolate <=> Tetrahydrofolate. Reaction R00936 or R00939.

Reaction sequence 41 (genes listed for only part of it)
1) D-Glyceraldehyde 3-phosphate + Pyruvate <=> 1-Deoxy-D-xylulose 5-phosphate. Pyruvate + D-Glyceraldehyde 3-phosphate <=> 1-Deoxy-D-xylulose 5-phosphate + CO2 (R05636, EC 2.2.1.7). Catalysed by 1-deoxy-D-xylulose-5-phosphate synthase: dxs (U0021_02540).
2) 1-Deoxy-D-xylulose 5-phosphate <=> 2-C-Methyl-D-erythritol 4-phosphate. 2-C-Methyl-D-erythritol 4-phosphate + NADP+ <=> 1-Deoxy-D-xylulose 5-phosphate + NADPH + H+ (R05688, EC 1.1.1.267). Catalysed by 1-deoxy-D-xylulose-5-phosphate reductoisomerase: dxr (U0021_07830).
3) 2-C-Methyl-D-erythritol 4-phosphate <=> 4-(Cytidine 5'-diphospho)-2-C-methyl-D-erythritol. 2-C-Methyl-D-erythritol 4-phosphate + CTP <=> 4-(Cytidine 5'-diphospho)-2-C-methyl-D-erythritol + Diphosphate (R05633, EC 2.7.7.60). Catalysed by 2-C-methyl-D-erythritol 4-phosphate cytidylyltransferase: ispD (U0021_01980).
4) 4-(Cytidine 5'-diphospho)-2-C-methyl-D-erythritol <=> 2-Phospho-4-(cytidine 5'-diphospho)-2-C-methyl-D-erythritol. 4-(Cytidine 5'-diphospho)-2-C-methyl-D-erythritol + ATP <=> 2-Phospho-4-(cytidine 5'-diphospho)-2-C-methyl-D-erythritol + ADP (R05634, EC 2.7.1.148). Catalysed by 4-diphosphocytidyl-2-C-methyl-D-erythritol kinase: ispE (U0021_05955).
5) 2-Phospho-4-(cytidine 5'-diphospho)-2-C-methyl-D-erythritol <=> 2-C-Methyl-D-erythritol 2,4-cyclodiphosphate. 2-Phospho-4-(cytidine 5'-diphospho)-2-C-methyl-D-erythritol <=> 2-C-Methyl-D-erythritol 2,4-cyclodiphosphate + CMP (R05637, EC 4.6.1.12). Catalysed by 2-C-methyl-D-erythritol 2,4-cyclodiphosphate synthase: ispF (U0021_08050).
6) 2-C-Methyl-D-erythritol 2,4-cyclodiphosphate <=> 1-Hydroxy-2-methyl-2-butenyl 4-diphosphate. 2-C-Methyl-D-erythritol 2,4-cyclodiphosphate + 2 Reduced ferredoxin <=> 1-Hydroxy-2-methyl-2-butenyl 4-diphosphate + H2O + 2 Oxidized ferredoxin (R08689, EC 1.17.7.1). Catalysed by (E)-4-hydroxy-3-methylbut-2-enyl-diphosphate synthase: ispG (U0021_01310). Alternatively: 1-Hydroxy-2-methyl-2-butenyl 4-diphosphate + H2O + Oxidized flavodoxin <=> 2-C-Methyl-D-erythritol 2,4-cyclodiphosphate + Reduced flavodoxin (R10859, EC 1.17.7.3). Catalysed by (E)-4-hydroxy-3-methylbut-2-enyl-diphosphate synthase: ispG.
7) 1-Hydroxy-2-methyl-2-butenyl 4-diphosphate <=> Isopentenyl diphosphate. 1-Hydroxy-2-methyl-2-butenyl 4-diphosphate + 2 Reduced ferredoxin + 2 H+ <=> Isopentenyl diphosphate + 2 Oxidized ferredoxin + H2O (R05884, EC 1.17.7.4). Catalysed by 4-hydroxy-3-methylbut-2-en-1-yl diphosphate reductase: ispH (U0021_06805).
8) Isopentenyl diphosphate <=> Dimethylallyl diphosphate. Reaction R01123.

Reaction sequence 42 (genes listed for only part of it)
1) Chorismate <=> 4-Hydroxybenzoate. 4-Hydroxybenzoate + Pyruvate <=> Chorismate (R01302, EC 4.1.3.40). Catalysed by chorismate lyase: U0021_03565.
2) 4-Hydroxybenzoate + all-trans-Polyprenyl diphosphate <=> 4-Hydroxy-3-polyprenylbenzoate. all-trans-Polyprenyl diphosphate + 4-Hydroxybenzoate <=> 4-Hydroxy-3-polyprenylbenzoate + Diphosphate (R05000, EC 2.5.1.39). Catalysed by 4-hydroxybenzoate polyprenyltransferase: ubiA (U0021_02115).
3) 4-Hydroxy-3-polyprenylbenzoate <=> 2-Polyprenylphenol. Reaction R04985.
4) 2-Polyprenylphenol <=> 2-Polyprenyl-6-hydroxyphenol. 2-Polyprenylphenol + NADPH + H+ + Oxygen <=> 2-Polyprenyl-6-hydroxyphenol + NADP+ + H2O (R08768, EC 1.14.13.240). Catalysed by 2-polyprenylphenol 6-hydroxylase: U0021_00875.
5) 2-Polyprenyl-6-hydroxyphenol <=> 2-Polyprenyl-6-methoxyphenol. 2-Polyprenyl-6-hydroxyphenol + S-Adenosyl-L-methionine <=> 2-Polyprenyl-6-methoxyphenol + S-Adenosyl-L-homocysteine (R08769, EC 2.1.1.222). Catalysed by 2-polyprenyl-6-hydroxyphenyl methylase / 3-demethylubiquinone-9 3-methyltransferase: ubiG (U0021_04465).
6) 2-Polyprenyl-6-methoxyphenol <=> 2-Methoxy-6-all-trans-polyprenyl-1,4-benzoquinol. 2-Polyprenyl-6-methoxyphenol + Oxygen <=> 2-Methoxy-6-all-trans-polyprenyl-1,4-benzoquinol + H2O (R12658, EC 1.14.13.-). Catalysed by 2-octaprenyl-6-methoxyphenol hydroxylase: U0021_01730.
7) 2-Methoxy-6-all-trans-polyprenyl-1,4-benzoquinol <=> 5-Methoxy-2-methyl-3-(all-trans-polyprenyl)benzene-1,4-diol. S-Adenosyl-L-methionine + 2-Methoxy-6-all-trans-polyprenyl-1,4-benzoquinol <=> S-Adenosyl-L-homocysteine + 5-Methoxy-2-methyl-3-(all-trans-polyprenyl)benzene-1,4-diol (R09737, EC 2.1.1.201). Catalysed by demethylmenaquinone methyltransferase / 2-methoxy-6-polyprenyl-1,4-benzoquinol methylase: ubiE (U0021_08215).
8) 5-Methoxy-2-methyl-3-(all-trans-polyprenyl)benzene-1,4-diol <=> 3-Demethylubiquinol. Reaction R12067.
9) 3-Demethylubiquinol <=> Ubiquinol. S-Adenosyl-L-methionine + 3-Demethylubiquinol <=> S-Adenosyl-L-homocysteine + Ubiquinol (R12657, EC 2.1.1.64). Catalysed by 2-polyprenyl-6-hydroxyphenyl methylase / 3-demethylubiquinone-9 3-methyltransferase: ubiG.

Reaction sequence 43 (genes listed for only part of it)
1) L-Glutamyl-tRNA(Glu) <=> (S)-4-Amino-5-oxopentanoate. Reaction R04109 (hemA), as in step 2 of reaction sequence 4.
2) (S)-4-Amino-5-oxopentanoate <=> 5-Aminolevulinate. Reaction R02272 (hemL), as in step 3 of reaction sequence 4.
3) 5-Aminolevulinate <=> Porphobilinogen. Reaction R00036 (hemB), as in step 4 of reaction sequence 4.
4) Porphobilinogen <=> Hydroxymethylbilane. Reaction R00084 (hemC), as in step 5 of reaction sequence 4.
5) Hydroxymethylbilane <=> Uroporphyrinogen III. Reaction R03165.
6) Uroporphyrinogen III <=> Precorrin 2. 2 S-Adenosyl-L-methionine + Uroporphyrinogen III <=> 2 S-Adenosyl-L-homocysteine + Precorrin 2 (R03194, EC 2.1.1.107). Catalysed by uroporphyrin-III C-methyltransferase / precorrin-2 dehydrogenase / sirohydrochlorin ferrochelatase: cysG (U0021_01100).
7) Precorrin 2 <=> Sirohydrochlorin. Precorrin 2 + NAD+ <=> Sirohydrochlorin + NADH + H+ (R03947, EC 1.3.1.76). Catalysed by uroporphyrin-III C-methyltransferase / precorrin-2 dehydrogenase / sirohydrochlorin ferrochelatase: cysG.
8) Sirohydrochlorin <=> Siroheme. Siroheme + 2 H+ <=> Fe2+ + Sirohydrochlorin (R02864, EC 4.99.1.4). Catalysed by uroporphyrin-III C-methyltransferase / precorrin-2 dehydrogenase / sirohydrochlorin ferrochelatase: cysG.

Reaction sequence 44 (genes listed for only part of it)
1) beta-D-Glucose 6-phosphate <=> D-Glucono-1,5-lactone 6-phosphate. Reaction R02736 or R10907.
2) D-Glucono-1,5-lactone 6-phosphate <=> 6-Phospho-D-gluconate. Reaction R02035.
3) 6-Phospho-D-gluconate <=> D-Ribulose 5-phosphate. Reaction R01528 or R10221.
4) D-Ribulose 5-phosphate <=> D-Xylulose 5-phosphate. Reaction R01529 (rpe), as in step 4 of reaction sequence 19.
5) From the product of step 3: D-Ribulose 5-phosphate <=> D-Ribose 5-phosphate. Reaction R01056 (rpiA), as in step 5 of reaction sequence 19.
6) D-Ribose 5-phosphate + D-Xylulose 5-phosphate <=> Sedoheptulose 7-phosphate + D-Glyceraldehyde 3-phosphate. Reaction R01641 (tkt), as in step 3 of reaction sequence 19.
7) Sedoheptulose 7-phosphate + D-Glyceraldehyde 3-phosphate <=> D-Erythrose 4-phosphate + D-Fructose 6-phosphate. Reaction R08575.
8) D-Erythrose 4-phosphate + D-Xylulose 5-phosphate <=> D-Fructose 6-phosphate + D-Glyceraldehyde 3-phosphate. Reaction R01067 (tkt), as in step 1 of reaction sequence 19.
9) D-Fructose 6-phosphate <=> alpha-D-Glucose 6-phosphate. alpha-D-Glucose 6-phosphate <=> D-Fructose 6-phosphate (R13199, EC 5.3.1.9). Catalysed by glucose-6-phosphate isomerase: pgi (U0021_04350).
10) alpha-D-Glucose 6-phosphate <=> beta-D-Glucose 6-phosphate (R02739, EC 5.3.1.9). Catalysed by glucose-6-phosphate isomerase: pgi.

Reaction sequence 45 (genes listed for only part of it)
1) Malonyl-[acyl-carrier protein] <=> Malonyl-[acp] methyl ester. Reaction R09543.
2) Malonyl-[acp] methyl ester <=> 3-Ketoglutaryl-[acp] methyl ester. Malonyl-[acp] methyl ester + Malonyl-[acyl-carrier protein] <=> 3-Ketoglutaryl-[acp] methyl ester + CO2 + Acyl-carrier protein (R10115, EC 2.3.1.179). Catalysed by 3-oxoacyl-[acyl-carrier-protein] synthase II: fabF.
3) 3-Ketoglutaryl-[acp] methyl ester <=> 3-Hydroxyglutaryl-[acp] methyl ester. 3-Ketoglutaryl-[acp] methyl ester + NADPH + H+ <=> 3-Hydroxyglutaryl-[acp] methyl ester + NADP+ (R10116, EC 1.1.1.100). Catalysed by 3-oxoacyl-[acyl-carrier protein] reductase: U0021_07385.

This pathway is Metabolic pathways - Moraxella canis.
KEGG pathway mcah01100
